One subsystem of Pseudomonas putida KT2440 merged with RP_model_1_4 (brsynth/rptools), a genome-scale metabolic model of Pseudomonas putida KT2440: 8 reactions and 9 genes.

reaction | equation | compartment | EC | gene rule | PMID
R435A649E | 3-phospho-D-glycerate <=> 2-phospho-D-glycerate | cytoplasm | 5.4.2.1, 5.4.2.11, 5.4.2.12 | GPMI_PSEPK | -
RD3DAA704 | 2-phospho-D-glycerate <=> H2O + phosphoenolpyruvate | cytoplasm | 4.2.1.11 | ENO_PSEPK | -
RC978DBA | H(+) + ADP + phosphoenolpyruvate => pyruvate + ATP | cytoplasm | 2.7.1.40 | Q88EZ9_PSEPK or Q88N54_PSEPK | -
R269FD9C3 | H2O + pyruvate + ATP => 2 H(+) + AMP + phosphoenolpyruvate + phosphate | cytoplasm | 2.7.9.2 | Q88L53_PSEPK | -
R63B5848B | ATP + D-glucose => H(+) + D-glucopyranose 6-phosphate + ADP | cytoplasm | 2.7.1.1, 2.7.1.2 | Q88P42_PSEPK | -
RFDE90BF1 | 3-phospho-D-glycerate + ATP <=> 3-phospho-D-glyceroyl phosphate + ADP | cytoplasm | 2.7.2.3 | PGK_PSEPK | -
R95BAE1CE | H(+) + NADH + 3-phospho-D-glyceroyl phosphate <=> D-glyceraldehyde 3-phosphate + NAD(+) + phosphate | cytoplasm | 1.2.1.12, 1.2.1.59 | Q88P44_PSEPK | -
R9FED80B1 | D-glyceraldehyde 3-phosphate <=> dihydroxyacetone phosphate | cytoplasm | 5.3.1.1 | TPIS_PSEPK | -

Subsystem: seed:Glycolysis and Gluconeogenesis/GlyceroneP to Pyruvate